Protein processing in endoplasmic reticulum - Bacillus subtilis subsp. subtilis JH642
KEGG pathway bsul04141
Organism: Bacillus subtilis subsp. subtilis JH642 (Prokaryotes > Bacteria > Bacilli > Bacillus)
Projected from a reference pathway through KEGG orthologs, so not all of it need apply to this organism.
Class: Genetic Information Processing > Folding, sorting and degradation

The endoplasmic reticulum (ER) is a subcellular organelle where proteins are folded with the help of lumenal chaperones. Newly synthesized peptides enter the ER via the sec61 pore and are glycosylated. Correctly folded proteins are packaged into transport vesicles that shuttle them to the Golgi complex. Misfolded proteins are retained within the ER lumen in complex with molecular chaperones. Proteins that are terminally misfolded bind to BiP and are directed toward degradation through the proteasome in a process called ER-associated degradation (ERAD). Accumulation of misfolded proteins in the ER causes ER stress and activates a signaling pathway called the unfolded protein response (UPR). In certain severe situations, however, the protective mechanisms activated by the UPR are not sufficient to restore normal ER function and cells die by apoptosis.

Genes:
* htpG (BSUA_04224): heat shock protein 90 [K04079]
* cotP (BSUA_00613): HSP20 family protein [K13993]
* yocM (BSUA_02073): HSP20 family protein [K13993]
